Pathway: Biosynthesis of nucleotide sugars - Saccharothrix hoggarensis
KEGG pathway shog01250
Organism: Saccharothrix hoggarensis (Prokaryotes > Bacteria > Actinomycetota > Saccharothrix)
Projected from a reference pathway through KEGG orthologs, so not all of it need apply to this organism.
Only part of this genome's gene assignments is listed here.
Class: Pathway map

UDP-MurNAc biosynthesis, Fru-6P => UDP-MurNAc (module M00995, complete in this genome):
1. D-Fructose 6-phosphate => D-Glucosamine 6-phosphate. L-Glutamine + D-Fructose 6-phosphate <=> L-Glutamate + D-Glucosamine 6-phosphate (R00768, EC 2.6.1.16). Catalysed by glutamine---fructose-6-phosphate transaminase (isomerizing): glmS (ACRAKH_31800).
2. D-Glucosamine 6-phosphate => alpha-D-Glucosamine 1-phosphate. Reaction R02060.
3. alpha-D-Glucosamine 1-phosphate => N-Acetyl-alpha-D-glucosamine 1-phosphate. Acetyl-CoA + alpha-D-Glucosamine 1-phosphate <=> CoA + N-Acetyl-alpha-D-glucosamine 1-phosphate (R05332, EC 2.3.1.157). Catalysed by bifunctional UDP-N-acetylglucosamine pyrophosphorylase / glucosamine-1-phosphate N-acetyltransferase: glmU (ACRAKH_03545).
4. N-Acetyl-alpha-D-glucosamine 1-phosphate => UDP-N-acetyl-alpha-D-glucosamine. UTP + N-Acetyl-alpha-D-glucosamine 1-phosphate <=> Diphosphate + UDP-N-acetyl-alpha-D-glucosamine (R00416, EC 2.7.7.23). Catalysed by bifunctional UDP-N-acetylglucosamine pyrophosphorylase / glucosamine-1-phosphate N-acetyltransferase: glmU.
5. UDP-N-acetyl-alpha-D-glucosamine => UDP-N-acetyl-3-(1-carboxyvinyl)-D-glucosamine. Phosphoenolpyruvate + UDP-N-acetyl-alpha-D-glucosamine <=> UDP-N-acetyl-3-(1-carboxyvinyl)-D-glucosamine + Orthophosphate (R00660, EC 2.5.1.7). Catalysed by UDP-N-acetylglucosamine 1-carboxyvinyltransferase: murA (ACRAKH_29210).
6. UDP-N-acetyl-3-(1-carboxyvinyl)-D-glucosamine => UDP-N-acetylmuramate. Reaction R03191 or R03192.

Further reactions:
- dTDP-glucose => dTDP-4-oxo-6-deoxy-D-glucose. dTDP-glucose <=> dTDP-4-oxo-6-deoxy-D-glucose + H2O (R06513, EC 4.2.1.46). Catalysed by dTDP-glucose 4,6-dehydratase: rfbB (ACRAKH_30630).

Modules complete in this genome:
- UDP-GlcNAc biosynthesis, prokaryotes, Fru-6P => UDP-GlcNAc (M00909)
- UDP-MurNAc biosynthesis, Fru-6P => UDP-MurNAc (M00995)
